One subsystem of AGORA2 Bifidobacterium animalis lactis DSM 10140, a genome-scale metabolic model of Bifidobacterium animalis lactis DSM 10140, version 2.01: 15 reactions and 2 genes.

1. Chorismate pyruvate lyase, EC 4.1.3.40
   chorismate -> 4-hydroxybenzoate + Pyruvate  (cytosol)
   MetaNetX MNXR1161

2. Hydroxybenzoate octaprenyltransferase, EC 2.5.1.39
   4-hydroxybenzoate + all-trans-Octaprenyl diphosphate -> 3-Octaprenyl-4-hydroxybenzoate + Diphosphate  (cytosol)
   MetaNetX MNXR55621

3. Octaprenyl-hydroxybenzoate decarboxylase, EC 4.1.1.-
   3-Octaprenyl-4-hydroxybenzoate + H+ -> 2-Octaprenylphenol + CO2  (cytosol)
   MetaNetX MNXR3978

4. 2-Octaprenylphenol hydroxylase (anaerobic)
   2-Octaprenylphenol + 2 ATP + 3 H2O + NAD+ -> 2-Octaprenyl-6-hydroxyphenol + 2 ADP + 3 H+ + NADH + 2 phosphate  (cytosol)
   MetaNetX MNXR3981

5. 2-octaprenyl-6-hydroxyphenol methylase, EC 2.1.1.222, 2.1.1.64
   2-Octaprenyl-6-hydroxyphenol + S-Adenosyl-L-methionine -> 2-Octaprenyl-6-methoxyphenol + S-Adenosyl-L-homocysteine + H+  (cytosol)
   MetaNetX MNXR3953

6. 2-octaprenyl-6-methoxyphenol hydroxylase (anaerobic), EC 1.14.13.-
   2-Octaprenyl-6-methoxyphenol + 2 ATP + 3 H2O + NAD+ -> 2-Octaprenyl-6-methoxy-1,4-benzoquinol + 2 ADP + 3 H+ + NADH + 2 phosphate  (cytosol)

7. 2-Octaprenyl-6-methoxy-benzoquinol methylase, EC 2.1.1.201
   2-Octaprenyl-6-methoxy-1,4-benzoquinol + S-Adenosyl-L-methionine -> 2-Octaprenyl-3-methyl-6-methoxy- 1,4-benzoquinol + S-Adenosyl-L-homocysteine + H+  (cytosol)
   MetaNetX MNXR69584

8. 2-Octaprenyl-3-methyl-6-methoxy-1,4-benzoquinol hydroxylase (anaerobic), EC 1.14.13.-
   2-Octaprenyl-3-methyl-6-methoxy- 1,4-benzoquinol + 2 ATP + 3 H2O + NAD+ -> 2-Octaprenyl-3-methyl-5-hydroxy-6-methoxy-1,4-benzoquinol + 2 ADP + 3 H+ + NADH + 2 phosphate  (cytosol)
   MetaNetX MNXR69587

9. 3-Dimethylubiquinonol 3-methyltransferase, EC 2.1.1.64
   2-Octaprenyl-3-methyl-5-hydroxy-6-methoxy-1,4-benzoquinol + S-Adenosyl-L-methionine -> S-Adenosyl-L-homocysteine + H+ + Ubiquinol-8  (cytosol)
   MetaNetX MNXR1632

10. S-adenosylmethione:2-demthylmenaquinone methyltransferase (menaquinone 7), reversed, EC 2.1.1.163
   S-Adenosyl-L-homocysteine + H+ + Menaquinone 7 -> 2-Demethylmenaquinone 7 + S-Adenosyl-L-methionine  (cytosol)
   MetaNetX MNXR81103

11. 1,4-dihydroxy-2-naphthoate polyprenyltransferase, EC 2.5.1.74
   2-Demethylmenaquinone 7 + CO2 + NADH + Diphosphate -> 1,4-Dihydroxy-2-naphthoate + all-trans-Heptaprenyl diphosphate + NAD+  (cytosol)
   MetaNetX MNXR79883

12. 1,4-dihydroxy-2-naphthoate octaprenyltransferase (EC 2.5.1.74)
   1,4-Dihydroxy-2-naphthoate + Phytyl diphosphate <-> CO2 + Demethylphylloquinone + H+ + Diphosphate  (cytosol)
   Genes: 555970.12.peg.461
   MetaNetX MNXR74896

13. 1,4-dihydroxy-2-naphthoate octaprenyltransferase
   1,4-Dihydroxy-2-naphthoate + all-trans-Octaprenyl diphosphate -> 2-Demethylmenaquinone 8 + CO2 + H+ + Diphosphate  (cytosol)
   Genes: 555970.3.450.peg

14. S-adenosylmethione:2-demthylmenaquinone methyltransferase (menaquinone 8)
   2-Demethylmenaquinone 8 + S-Adenosyl-L-methionine <-> S-Adenosyl-L-homocysteine + H+ + Menaquinone 8  (cytosol)
   MetaNetX MNXR68360

15. 1,4-dihydroxy-2-naphthoate octaprenyltransferase, EC 2.5.1.74
   1,4-Dihydroxy-2-naphthoate + H+ + all-trans-Octaprenyl diphosphate -> 2-Demethylmenaquinol 8 + CO2 + Diphosphate  (cytosol)
   Genes: 555970.12.peg.461
   MetaNetX MNXR55224

Subsystem: Ubiquinone and other terpenoid-quinone biosynthesis